519441.6 (emmamglass/PATHGENN): Pentose and glucuronate interconversions
Organism: Streptobacillus moniliformis DSM 12112
9 reactions and 9 genes.
The model file names no subsystems; reactions are grouped by the subsystem or pathway that their identifiers have in BiGG, VMH, KEGG or MetaCyc, so a group may be only a fragment of its pathway.
The model names genes by KEGG entries, such as smf:Smon_1320. These are probably homologs, not this organism's own genes.

reaction | equation | compartment | EC | gene rule | PMID
Ribulose Phosphate 3 Epimerase | L-ribulose-5-phosphate ⇌ L-Xylulose 5-phosphate | cytosol | 5.-.-.-, 5.1.3.1, 5.1.3.22 | smf:Smon_1320 | -
beta-D-glucuronoside glucuronosohydrolase | Glucuronide + H2O ⇌ Alcohol + beta-D-Glucuronic acid | cytosol | 3.2.1.31 | smf:Smon_1310 | -
D-glucuronate aldose-ketose-isomerase | beta-D-Glucuronic acid ⇌ D-Fructuronate | cytosol | 5.3.1.12 | smf:Smon_1307 | -
D-mannonate hydro-lyase | D-Mannonate → H2O + 2-keto-3-deoxygluconate | cytosol | 4.2.1.8 | smf:Smon_1306 | -
2-Dehydro-3-deoxy-D-gluconate:NAD+ 5-oxidoreductase | 2-keto-3-deoxygluconate + NAD ⇌ 2,5-Diketo-3-deoxy-D-gluconate + NADH + H+ | cytosol | 1.1.1.125, 1.1.1.127 | ssif:AL483_12155 or smf:Smon_0118 | -
5-Dehydro-4-deoxy-D-glucuronate ketol-isomerase | 5-Dehydro-4-deoxy-D-glucuronate ⇌ 2,5-Diketo-3-deoxy-D-gluconate | cytosol | 5.3.1.17 | smf:Smon_0119 | -
D-Galacturonate aldose-ketose-isomerase | galacturonate ⇌ D-Tagaturonate | cytosol | 5.3.1.12 | smf:Smon_1307 | -
L-ribulose-5-phosphate 4-epimerase | L-ribulose-5-phosphate ⇌ D-Xylulose5-phosphate | cytosol | 5.1.3.4 | smf:Smon_1319 | -
GALU | UTP + Glucose-1-phosphate ⇌ PPi + UDP-glucose | cytosol | 2.7.7.9 | smf:Smon_0734 | -